Vitamin B6 metabolism in Lacticaseibacillus casei UW4
Subsystem of Lactobacillus casei UW4 (Tjmoutinho/Lactobacillus), a genome-scale metabolic model of Lacticaseibacillus casei UW4. It holds 6 reactions and 4 genes.
The model file names no subsystems; reactions are grouped by the subsystem or pathway that their identifiers have in BiGG, VMH, KEGG or MetaCyc, so a group may be only a fragment of its pathway.

reaction | equation | compartment | EC | gene rule | PMID
rxn01331_c: D-erythrose 4-phosphate:NAD+ oxidoreductase | H2O + NAD + D-Erythrose4-phosphate -> NADH + 2 H+ + 4-Phosphoerythronate | cytosol | 1.2.1.72 | 1051661_._4_._peg_._1026 | -
rxn00124_c: ATP:pyridoxal 5'-phosphotransferase | ATP + Pyridoxal <-> ADP + Pyridoxal phosphate + H+ | cytosol | 2.7.1.35 | 1051661_._4_._peg_._569 or 1051661_._4_._peg_._991 | -
rxn03446_c: O-Phospho-4-hydroxy-L-threonine phospho-lyase (adding water) | H2O + 4-(Phosphonooxy)-threonine -> Phosphate + 4-Hydroxy-L-threonine | cytosol | 4.2.3.1 | 1051661_._4_._peg_._992 | -
rxn01396_c: ATP:pyridoxine 5'-phosphotransferase | ATP + Pyridoxol <-> ADP + H+ + Pyridoxine phosphate | cytosol | 2.7.1.-, 2.7.1.35 | 1051661_._4_._peg_._569 or 1051661_._4_._peg_._991 | -
rxn01807_c: ATP:pyridoxal 5'-phosphotransferase | ATP + PM <-> ADP + H+ + Pyridoxamine phosphate | cytosol | 2.7.1.35 | 1051661_._4_._peg_._569 or 1051661_._4_._peg_._991 | -
rxn05144_c: Pyridoxal 5-phosphate synthase | L-Glutamine + Glyceraldehyde3-phosphate + D-Ribulose5-phosphate -> 3 H2O + Phosphate + Pyridoxal phosphate + L-Glutamate + H+ | cytosol | - | - | -